A KEGG organism pathway
Organism: Wolbachia endosymbiont of Carposina sasakii (Prokaryotes > Bacteria > Alphaproteobacteria > Wolbachia)
The steps and any description are KEGG's general ones. This genome's genes are matched to them by orthology.

Reactions:
  L-Aspartate => 4-Phospho-L-aspartate. ATP + L-Aspartate <=> ADP + 4-Phospho-L-aspartate (R00480, EC 2.7.2.4). Catalysed by aspartate kinase: wCauA_00745.
  Pyruvate + L-Aspartate 4-semialdehyde => (2S,4S)-4-Hydroxy-2,3,4,5-tetrahydrodipicolinate. L-Aspartate 4-semialdehyde + Pyruvate <=> (2S,4S)-4-Hydroxy-2,3,4,5-tetrahydrodipicolinate + H2O (R10147, EC 4.3.3.7). Catalysed by 4-hydroxy-tetrahydrodipicolinate synthase: wCauA_04620.
  (2S,4S)-4-Hydroxy-2,3,4,5-tetrahydrodipicolinate => 2,3,4,5-Tetrahydrodipicolinate. 2,3,4,5-Tetrahydrodipicolinate + NAD+ + H2O <=> (2S,4S)-4-Hydroxy-2,3,4,5-tetrahydrodipicolinate + NADH + H+ (R04198, EC 1.17.1.8). Catalysed by 4-hydroxy-tetrahydrodipicolinate reductase: wCauA_04320.
  (2S,4S)-4-Hydroxy-2,3,4,5-tetrahydrodipicolinate => 2,3,4,5-Tetrahydrodipicolinate. 2,3,4,5-Tetrahydrodipicolinate + NADP+ + H2O <=> (2S,4S)-4-Hydroxy-2,3,4,5-tetrahydrodipicolinate + NADPH + H+ (R04199, EC 1.17.1.8). Catalysed by 4-hydroxy-tetrahydrodipicolinate reductase: wCauA_04320.

Other genes on the map:
  wCauA_00710: aspartate-semialdehyde dehydrogenase [K00133; EC 1.2.1.11]

Name of this pathway: Monobactam biosynthesis - Wolbachia endosymbiont of Carposina sasakii
KEGG pathway wec00261
Class: Metabolism > Biosynthesis of other secondary metabolites

Monobactams are beta-lactam antibiotics containing a monocyclic beta-lactam nucleus, which is structurally different from penicillin and cephalosporin core structures with another fused ring. This diagram shows biosynthesis of nocardicin A, a naturally occurring monobactam, via the pentapeptide formed by condensation of L-4-hydroxyphenylglycine (L-pHPG), L-arginine and L-serine. Other naturally occurring monobactams are also shown but the biosynthetic pathway is not yet fully characterized. Sulfazecin and other 3-aminomonobactamic acid derivatives are derived from serine or threonine, and tabtoxinine-beta-lactam is a phytotoxin. Aztreonam, a synthetic monobactam originally isolated as SQ 26,180 from Chromobacterium violaceum, is the first clinically used monobactam.
